Pathway: Biosynthesis of nucleotide sugars - Kitasatospora dryopteridis KL5
KEGG pathway kdr01250
Organism: Kitasatospora dryopteridis KL5 (Prokaryotes > Bacteria > Actinomycetota > Kitasatosporales)
Genes are placed on KEGG's reference pathway by orthology. The organism may not use every step.
Only part of this genome's gene assignments is listed here.
Class: Pathway map

[UDP-GlcNAc biosynthesis, prokaryotes, Fru-6P => UDP-GlcNAc (module M00909, complete in this genome)]
1) D-Fructose 6-phosphate => D-Glucosamine 6-phosphate. Reaction R00768.
2) D-Glucosamine 6-phosphate => alpha-D-Glucosamine 1-phosphate. Reaction R02060.
3) alpha-D-Glucosamine 1-phosphate => N-Acetyl-alpha-D-glucosamine 1-phosphate. Acetyl-CoA + alpha-D-Glucosamine 1-phosphate <=> CoA + N-Acetyl-alpha-D-glucosamine 1-phosphate (R05332, EC 2.3.1.157). Catalysed by bifunctional UDP-N-acetylglucosamine pyrophosphorylase / glucosamine-1-phosphate N-acetyltransferase: glmU (ACQ614_21270).
4) N-Acetyl-alpha-D-glucosamine 1-phosphate => UDP-N-acetyl-alpha-D-glucosamine. UTP + N-Acetyl-alpha-D-glucosamine 1-phosphate <=> Diphosphate + UDP-N-acetyl-alpha-D-glucosamine (R00416, EC 2.7.7.23). Catalysed by bifunctional UDP-N-acetylglucosamine pyrophosphorylase / glucosamine-1-phosphate N-acetyltransferase: glmU.

[UDP-Glc biosynthesis, Glc => UDP-Glc (module M00549, partly present)]
1) alpha-D-Glucose => alpha-D-Glucose 6-phosphate. Polyphosphate + alpha-D-Glucose <=> Polyphosphate + alpha-D-Glucose 6-phosphate (R02189, EC 2.7.1.63). Catalysed by polyphosphate glucokinase: ppgK (ACQ614_21910).
2) alpha-D-Glucose 6-phosphate => D-Glucose 1-phosphate. D-Glucose 1-phosphate <=> alpha-D-Glucose 6-phosphate (R00959, EC 5.4.2.2). Catalysed by phosphoglucomutase: pgm (ACQ614_33585).
3) D-Glucose 1-phosphate => UDP-glucose. Reaction R00289.

[Modules complete in this genome]
* UDP-GlcNAc biosynthesis, prokaryotes, Fru-6P => UDP-GlcNAc (M00909)
* UDP-MurNAc biosynthesis, Fru-6P => UDP-MurNAc (M00995)
